One subsystem of EMBL GEMs Pseudomonas otitidis DSM 17224, a genome-scale metabolic model of Pseudomonas otitidis DSM 17224: 20 reactions and 18 genes.
The model file names no subsystems; reactions are grouped by the subsystem or pathway that their identifiers have in BiGG, VMH, KEGG or MetaCyc, so a group may be only a fragment of its pathway.

1. Homoserine O trans acetylase, EC 2.3.1.31
   Acetyl-CoA + L-Homoserine ⇌ Coenzyme A + O Acetyl L homoserine  (cytosol)
   Genes: WP_074972142.1 or (metW [WP_044403603_1] and WP_074967190.1)

2. O acetylhomoserine  thiol  lyase, EC 2.5.1.49
   Hydrogen sulfide + O Acetyl L homoserine → Acetate + H+ + L-Homocysteine  (cytosol)
   Genes: WP_074972343.1 or WP_074974109.1

3. Adenosylhomocysteinase, EC 3.3.1.1
   S-Adenosyl-L-homocysteine + H2O ⇌ Adenosine + L-Homocysteine  (cytosol)
   Genes: ahcY [WP_074967229_1]

4. Homocysteine S-methyltransferase, EC 2.1.1.10
   S-Adenosyl-L-methionine + L-Homocysteine → S-Adenosyl-L-homocysteine + H+ + L-Methionine  (cytosol)
   Genes: WP_074967789.1

5. Methionine adenosyltransferase, EC 2.5.1.6
   ATP + H2O + L-Methionine → S-Adenosyl-L-methionine + Phosphate + Diphosphate  (cytosol)
   Genes: WP_074967239.1

6. Methionine g lyase, EC 4.4.1.11
   H2O + L-Methionine → 2-Oxobutanoate + Ammonium + Methanethiol  (cytosol)
   Genes: WP_074972343.1

7. Methionine oxidation (spontaneous)
   Hydrogen peroxide + L-Methionine → H2O + L-Methionine Sulfoxide  (cytosol)
   Genes: none (spontaneous)

8. L-methionine-S-oxide reductase, EC 1.8.4.14
   L-Methionine Sulfoxide + Reduced thioredoxin → H2O + L-Methionine + Oxidized thioredoxin  (cytosol)
   Genes: WP_074967791.1 or (trxA [WP_044400919_1] and WP_074970673.1) or (WP_074970673.1 and WP_074972812.1)

9. Methionine oxidation 2 (spontaneous)
   Hydrogen peroxide + L-Methionine → H2O + L-methionine-R-sulfoxide  (cytosol)
   Genes: none (spontaneous)

10. L-methionine-R-sulfoxide reductase, EC 1.8.4.14
   L-methionine-R-sulfoxide + Reduced thioredoxin → H2O + L-Methionine + Oxidized thioredoxin  (cytosol)
   Genes: WP_074967791.1 or WP_074973912.1 or (trxA [WP_044400919_1] and WP_074973912.1) or (WP_074972812.1 and WP_074973912.1)

11. Homocysteine Methyltransferase, EC 2.1.1.10
   L-Homocysteine + S-Methyl-L-methionine → H+ + 2 L-Methionine  (cytosol)
   Genes: WP_074967789.1

12. Methionine synthase, EC 2.1.1.13
   5-Methyltetrahydrofolate + L-Homocysteine → H+ + L-Methionine + 5,6,7,8-Tetrahydrofolate  (cytosol)
   Genes: WP_074968832.1 or WP_074973394.1

13. METS, EC 2.1.1.13
   5-Methyltetrahydrofolate + L-Homocysteine → L-Methionine + 5,6,7,8-Tetrahydrofolate  (cytosol)
   Genes: WP_074973394.1

14. Metb1, EC 2.5.1.48
   L-Cysteine + O Acetyl L homoserine → Acetate + L-Cystathionine + H+  (cytosol)
   Genes: WP_074972343.1

15. Cystathionine g lyase, EC 4.4.1.1
   L-Cystathionine + H2O → 2-Oxobutanoate + L-Cysteine + Ammonium  (cytosol)
   Genes: WP_074971335.1

16. O-succinylhomoserine lyase (L-cysteine), EC 2.5.1.48
   L-Cysteine + O-Succinyl-L-homoserine → L-Cystathionine + H+ + Succinate  (cytosol)
   Genes: WP_074971335.1 or WP_074972343.1 or (WP_044408633.1 and WP_074972343.1)

17. Cystathionine b-lyase, EC 4.4.1.8
   L-Cystathionine + H2O → L-Homocysteine + Ammonium + Pyruvate  (cytosol)
   Genes: WP_074971712.1

18. Homoserine O-succinyltransferase, EC 2.3.1.46
   L-Homoserine + Succinyl-CoA → Coenzyme A + O-Succinyl-L-homoserine  (cytosol)

19. O-succinylhomoserine lyase (H2S), EC 2.5.1.48
   Hydrogen sulfide + O-Succinyl-L-homoserine → H+ + L-Homocysteine + Succinate  (cytosol)
   Genes: WP_074971335.1 or WP_074972343.1

20. O succinylhomoserine lyase  elimination   reversible, EC 4.2.99.9
   H2O + O-Succinyl-L-homoserine → 2-Oxobutanoate + H+ + Ammonium + Succinate  (cytosol)
   Genes: WP_074971335.1 or WP_074972343.1 or (WP_044408633.1 and WP_074972343.1)

Subsystem: Methionine Metabolism